Vitamin B6 metabolism in Bacteroides intestinalis CAG:315
Subsystem of 1263048.0 (lanl/friendlyNets), a genome-scale metabolic model of Bacteroides intestinalis CAG:315. It holds 10 reactions and 7 genes.
The model file names no subsystems; reactions are grouped by the subsystem or pathway that their identifiers have in BiGG, VMH, KEGG or MetaCyc, so a group may be only a fragment of its pathway.

- 1-deoxy-D-xylulose5-phosphate + 3-Amino-2-oxopropyl phosphate -> Phosphate + Pyridoxine phosphate + 2 H2O + H+ in the cytosol. pyridoxine 5'-phosphate synthase (EC 2.6.99.2), encoded by CDD91062.1.
- O2 + Pyridoxine phosphate -> Pyridoxal phosphate + H2O2 in the cytosol. Pyridoxine 5-phosphate:oxygen oxidoreductase (deaminating) (EC 1.4.3.5), encoded by CDD94066.1.
- 4-(Phosphonooxy)-threonine + NAD <-> 2-Amino-3-oxo-4-phosphonooxybutyrate + NADH + H+ in the cytosol. NAD-dependent threonine 4-phosphate dehydrogenase (EC 1.1.1.262), encoded by CDD91669.1.
- 4-Phosphoerythronate + NAD <-> 2-Oxo-3-hydroxy-4-phosphobutanoate + NADH + H+ in the cytosol. 4-phospho-D-erythronate:NAD+ 2-oxidoreductase (EC 1.1.1.290), encoded by CDD92291.1.
- 2-Oxoglutarate + 4-(Phosphonooxy)-threonine <-> L-Glutamate + 2-Oxo-3-hydroxy-4-phosphobutanoate in the cytosol. O-Phospho-4-hydroxy-L-threonine:2-oxoglutarate aminotransferase (EC 2.6.1.52), encoded by CDD92546.1.
- Pyridoxal + ATP -> ADP + Pyridoxal phosphate + H+ in the cytosol. ATP:pyridoxal 5'-phosphotransferase (EC 2.7.1.35), encoded by CDD96362.1.
- H2O + 4-(Phosphonooxy)-threonine -> 4-Hydroxy-L-threonine + Phosphate in the cytosol. O-Phospho-4-hydroxy-L-threonine phospho-lyase (adding water) (EC 4.2.3.1), encoded by CDD95843.1.
- Pyridoxol + ATP -> ADP + H+ + Pyridoxine phosphate in the cytosol. ATP:pyridoxine 5'-phosphotransferase (EC 2.7.1.-, 2.7.1.35), encoded by CDD96362.1.
- PM + ATP -> ADP + H+ + Pyridoxamine phosphate in the cytosol. ATP:pyridoxal 5'-phosphotransferase (EC 2.7.1.35), encoded by CDD96362.1.
- Pyridoxamine phosphate + H2O + O2 -> Pyridoxal phosphate + NH3 + H2O2 in the cytosol. Pyridoxamine-5'-phosphate:oxygen oxidoreductase (deaminating) (EC 1.4.3.5), encoded by CDD94066.1.

Genes: CDD91062.1, CDD94066.1, CDD91669.1, CDD92291.1, CDD96362.1, CDD95843.1, CDD92546.1